# Exopolysaccharide biosynthesis - Glaesserella parasuis KL0318
KEGG pathway hpak00543
Organism: Glaesserella parasuis KL0318 (Prokaryotes > Bacteria > other Gammaproteobacteria > Glaesserella)
The steps and any description are KEGG's general ones. This genome's genes are matched to them by orthology.
Class: Metabolism > Glycan biosynthesis and metabolism

Extracellular polysaccharides or exopolysaccharides (EPS) are diverse macromolecules synthesized by microorganisms and secreted into the surrounding environment. Major parts of biofilms for bacterial communities are formed by exopolysaccharides, such as colonic acid, alginate, Psl polysaccharide, poly-N-acetyl-glucosamine and vibrio polysaccharide. Other examples of EPSs include amylovoran and stewartan in plant-pathogenic bacteria, as well as industrially used xanthan.

Genes
- JT17_08010: UDP-phosphate N-acetylglucosaminyl 1-phosphate transferase [K02851; EC 2.7.8.33, 2.7.8.35]
- JT17_09615: UDP-N-acetyl-D-mannosaminuronic acid transferase [K02852; EC 2.4.1.180]
- JT17_09625: 4-alpha-L-fucosyltransferase [K12582; EC 2.4.1.325]
- JT17_07100: serine acetyltransferase [K00640; EC 2.3.1.30]
